Methionine and cysteine metabolism in Staphylococcus aureus M1277
Subsystem of AGORA2 Staphylococcus aureus M1277, a genome-scale metabolic model of Staphylococcus aureus M1277, version 2.01. It holds 19 reactions and 20 genes.

1. Methyltransferase (5MTHCYST), EC 2.1.1.-
   5 Methyltetrahydropteroyltri L glutamate + S-Adenosyl-L-homocysteine + H+ <-> S-Adenosyl-L-methionine + Tetrahydropteroyltri L glutamate  (cytosol)
   Genes: U7K_RS16695

2. S-adenosylhomocysteine nucleosidase reversible (AHCYSNS_r), EC 3.2.2.9
   S-Adenosyl-L-homocysteine + H2O <-> Adenine + S-Ribosyl-L-homocysteine  (cytosol)
   Genes: U7K_RS09280 and U7K_RS09280

3. S-ribosylhomocysteine cleavage enzyme (RHCCE), EC 4.4.1.21
   S-Ribosyl-L-homocysteine -> 4,5-dihydroxy-2,3-pentanedione + L-homocysteine  (cytosol)
   Genes: U7K_RS12165

4. Cystathionine Beta-Synthase (CYSTS), EC 4.2.1.22
   L-homocysteine + L-serine -> L-cystathionine + H2O  (cytosol)
   Genes: 1158483.3.2596_8.peg or 1158483.3.2651_5.peg

5. Cystathionine G-Lyase (CYSTGL), EC 4.4.1.1
   L-cystathionine + H2O -> 2-Oxobutanoate + L-cysteine + Ammonium  (cytosol)
   Genes: U7K_RS17075

6. O-succinylhomoserine lyase (elimination), reversible (SHSL4r), EC 4.2.99.9
   H2O + O-Succinyl-L-homoserine <-> 2-Oxobutanoate + H+ + Ammonium + Succinate  (cytosol)
   Genes: U7K_RS16710

7. O-succinylhomoserine lyase reversible (SHSL1r), EC 4.2.99.9
   L-cysteine + O-Succinyl-L-homoserine <-> L-cystathionine + H+ + Succinate  (cytosol)
   Genes: U7K_RS16710

8. cystathionine b-lyase (CYSTL), EC 4.4.1.8
   L-cystathionine + H2O -> L-homocysteine + Ammonium + Pyruvate  (cytosol)
   Genes: U7K_RS16705

9. Methionine Synthase (METS), EC 2.1.1.13
   5-Methyltetrahydrofolate + L-homocysteine -> H+ + L-methionine + 5,6,7,8-Tetrahydrofolate  (cytosol)

10. Methionine Adenosyltransferase (METAT), EC 2.5.1.6
   ATP + H2O + L-methionine -> S-Adenosyl-L-methionine + phosphate + Diphosphate  (cytosol)
   Genes: U7K_RS10190

11. L-methionine-S-oxide reductase, reversible (METSOXR1r), EC 1.8.4.13, 1.8.4.14
   L-Methionine Sulfoxide + Reduced thioredoxin <-> H2O + L-methionine + Oxidized thioredoxin  (cytosol)
   Genes: U7K_RS14750 or U7K_RS08435

12. cysteine synthase (Thiosulfate) (CYSS3r), EC 2.5.1.47
   O-Acetyl-L-serine + Reduced thioredoxin + thiosulfate(2-) <-> Acetate + L-cysteine + H+ + Sulfite + Oxidized thioredoxin  (cytosol)
   Genes: U7K_RS15520 or U7K_RS17335

13. Cysteine Desulfhydrase (CYSDS), EC 4.4.1.1
   L-cysteine + H2O -> Hydrogen sulfide + Ammonium + Pyruvate  (cytosol)
   Genes: U7K_RS17075 or U7K_RS16705

14. cysteine synthase (CYSS), EC 2.5.1.47
   O-Acetyl-L-serine + Hydrogen sulfide -> Acetate + L-cysteine + H+  (cytosol)
   Genes: 1158483.3.2596_8.peg or 1158483.3.2651_5.peg

15. O-Acetyl-L-homoserine succinate-lyase (adding cysteine) (METB1), EC 2.5.1.48
   O-Acetyl-L-homoserine + L-cysteine -> Acetate + L-cystathionine + H+  (cytosol)
   Genes: 1158483.3.2521.peg

16. 5 methyltetrahydropteroyltriglutamate homocysteine S methyltransferase (MTHPTGHM), EC 2.1.1.14
   5 Methyltetrahydropteroyltri L glutamate + L-homocysteine -> L-methionine + Tetrahydropteroyltri L glutamate  (cytosol)
   Genes: 1158483.3.2518_18.peg

17. homoserine O-trans-acetylase (HSERTA), EC 2.3.1.31
   Acetyl-CoA + L-homoserine <-> O-Acetyl-L-homoserine + CoA  (cytosol)
   Genes: 1158483.3.2186.peg

18. Serine acetyltransferase (EC 2.3.1.30) (SERATi)
   Acetyl-CoA + L-serine -> O-Acetyl-L-serine + CoA  (cytosol)
   Genes: 1158483.3.12_1.peg or 1158483.3.852_3.peg

19. L-Serine Ammonia-Lyase Ec:4.3.1.17 (r0060)
   L-serine -> Ammonium + Pyruvate  (cytosol)
   Genes: U7K_RS14100 and U7K_RS14095

Genes: U7K_RS16695, U7K_RS09280, U7K_RS17075, U7K_RS16705, 1158483.3.2596_8.peg, 1158483.3.2651_5.peg, U7K_RS15520, U7K_RS17335, 1158483.3.2186.peg, U7K_RS10190, 1158483.3.2521.peg, U7K_RS14750, U7K_RS08435, 1158483.3.2518_18.peg, U7K_RS12165, 1158483.3.12_1.peg, 1158483.3.852_3.peg, U7K_RS16710, U7K_RS14100, U7K_RS14095